Murein Biosynthesis in an organism or community that the file does not name
Subsystem of SRR9220802.asm1 (Gibbons-Lab/2021_microbiome_course_data), a genome-scale metabolic model of an organism or community that the file does not name. It holds 11 reactions and 4 genes.
The model file names no subsystems; reactions are grouped by the subsystem or pathway that their identifiers have in BiGG, VMH, KEGG or MetaCyc, so a group may be only a fragment of its pathway.

1. N-Acetylneuraminate pyruvate-lyase (ACNPLYS), EC 2.5.1.56
   N-Acetyl-D-mannosamine + H2O + Phosphoenolpyruvate ⇌ N-Acetylneuraminate + Phosphate  (cytosol)

2. Murein polymerizing transglycosylase (MPTG)
   2 Undecaprenyl-diphospho-N-acetylmuramoyl-(N-acetylglucosamine)-L-ala-D-glu-meso-2,6-diaminopimeloyl-D-ala-D-ala [cytosol] → 2 H+ [cytosol] + Two linked disacharide pentapeptide murein units (uncrosslinked, middle of chain) [periplasm] + 2 Undecaprenyl diphosphate [cytosol]
   Genes: k141_21_80 or k141_26_138 or k141_26_3 or k141_4_39 or (k141_21_80 and k141_26_3) or (k141_21_80 and k141_4_39)

3. Murein crosslinking transpeptidase 1A:(A2pm->D-ala) (periplasm) (MCTP1App)
   Two linked disacharide pentapeptide murein units (uncrosslinked, middle of chain) → D-Alanine + Two disacharide linked murein units, pentapeptide crosslinked tetrapeptide (A2pm->D-ala) (middle of chain)  (periplasm)
   Genes: k141_26_138 or k141_26_3 or k141_4_39

4. Murein L,D-carboxypeptidase (murein5px4p) (periplasm) (MLDCP1App), EC 3.4.17.13
   H2O + Two disacharide linked murein units, pentapeptide crosslinked tetrapeptide (A2pm->D-ala) (middle of chain) → D-Alanyl-D-alanine + Two disacharide linked murein units, tripeptide crosslinked tetrapeptide (A2pm->D-ala) (middle of chain)  (periplasm)

5. Murein crosslinking transpeptidase 1B:(A2pm->A2pm) (periplasm) (MCTP1Bpp)
   Two linked disacharide pentapeptide murein units (uncrosslinked, middle of chain) → D-Alanyl-D-alanine + Two disacharide linked murein units, pentapeptide corsslinked tripeptide (A2pm->A2pm) (middle of chain)  (periplasm)
   Genes: k141_26_138 or k141_26_3 or k141_4_39

6. Murein L,D-carboxypeptidase (murein5px3p) (periplasm) (MLDCP3App), EC 3.4.17.13
   H2O + Two disacharide linked murein units, pentapeptide corsslinked tripeptide (A2pm->A2pm) (middle of chain) → D-Alanyl-D-alanine + Two disacharide linked murein units, tripeptide crosslinked tripeptide (A2pm->A2pm) (middle of chain)  (periplasm)

7. Murein D,D-carboxypeptidase (murein5p5p) (periplasm) (MDDCP3pp), EC 3.4.16.4
   H2O + Two linked disacharide pentapeptide murein units (uncrosslinked, middle of chain) → D-Alanine + Two linked disacharide pentapeptide and tetrapeptide murein units (uncrosslinked, middle of chain)  (periplasm)

8. Murein D,D-carboxypeptidase (murein5p4p) (periplasm) (MDDCP4pp), EC 3.4.16.4
   H2O + Two linked disacharide pentapeptide and tetrapeptide murein units (uncrosslinked, middle of chain) → D-Alanine + Two linked disacharide tetrapeptide murein units (uncrosslinked, middle of chain)  (periplasm)

9. Murein L,D-carboxypeptidase (murein5p5p) (periplasm) (MLDCP2App), EC 3.4.17.13
   H2O + Two linked disacharide pentapeptide murein units (uncrosslinked, middle of chain) → D-Alanyl-D-alanine + Two linked disacharide pentapeptide and tripeptide murein units (uncrosslinked, middle of chain)  (periplasm)

10. Murein D,D-carboxypeptidase (murein5p3p) (periplasm) (MDDCP5pp), EC 3.4.16.4
   H2O + Two linked disacharide pentapeptide and tripeptide murein units (uncrosslinked, middle of chain) → D-Alanine + Two linked disacharide tetrapeptide and tripeptide murein units (uncrosslinked, middle of chain)  (periplasm)

11. Murein L,D-carboxypeptidase (murein4p3p) (periplasm) (MLDCP2Bpp), EC 3.4.17.13
   H2O + Two linked disacharide tetrapeptide and tripeptide murein units (uncrosslinked, middle of chain) → D-Alanine + Two linked disacharide tripeptide murein units (uncrosslinked, middle of chain)  (periplasm)